Chlamydia_trachomatis_D/UW-3/CX_SEED_model (dengxiao01/model_contorl): Pyrimidine metabolism
Organism: Chlamydia trachomatis D/UW-3/CX
6 reactions and 6 genes.
The model file names no subsystems; reactions are grouped by the subsystem or pathway that their identifiers have in BiGG, VMH, KEGG or MetaCyc, so a group may be only a fragment of its pathway.

1. mnxr106766c3, EC 3.6.1.17
   P(1),P(4)-bis(uridin-5'-yl) tetraphosphate + H2O → UTP + UMP + 6 H(+)  (cytoplasm)
   Genes: peg.393
   KEGG R00969; MetaNetX MNXR106766

2. mnxr146329c3, EC 1.17.4.1
   CDP + Thioredoxin → dCDP + trdox + H2O  (cytoplasm)
   Genes: peg.846 and peg.847
   MetaNetX MNXR146329

3. mnxr146530c3, EC 1.6.4.5, 1.8.1.9
   NADP(+) + Thioredoxin ⇌ trdox + NADPH  (cytoplasm)
   Genes: peg.100
   MetaNetX MNXR146530

4. mnxr146335c3, EC 1.17.4.1
   UDP + Thioredoxin → dUDP + trdox + H2O  (cytoplasm)
   Genes: peg.846 and peg.847
   MetaNetX MNXR146335

5. mnxr189682c3, EC 2.7.1.48
   CMP + IDP + H(+) ⇌ ITP + cytidine  (cytoplasm)
   Genes: peg.463
   KEGG R00962; MetaNetX MNXR189682

6. mnxr190283c3, EC 3.5.4.13
   CTP + H(+) + H2O → UTP + NH4(+)  (cytoplasm)
   Genes: peg.39
   Rhea 30335, 30336; KEGG R00568; MetaNetX MNXR190283